Staphylococcus_aureus_subsp._aureus_str._Newman_SEED_model (yw595/SEED): Riboflavin, FMN and FAD metabolism
Organism: Staphylococcus aureus subsp. aureus str. Newman
8 reactions and 5 genes.

- 3 H2O + GTP → PPi + Formate + H+ + 2,5-Diamino-6-(5'-phosphoribosylamino)-4-pyrimidineone in the cytosol. GTP 7,8-8,9-dihydrolase (pyrophosphate-forming) (EC 3.5.4.25), encoded by peg.1612.
- H2O + H+ + 2,5-Diamino-6-(5'-phosphoribosylamino)-4-pyrimidineone → NH3 + 5-Amino-6--5-phosphoribosylaminouracil in the cytosol. 2,5-Diamino-6-hydroxy-4-(5-phosphoribosylamino)-pyrimidine (EC 3.5.4.26), encoded by peg.1614.
- NADP + 5-Amino-6--5-phosphoribitylaminouracil ⇌ NADPH + H+ + 5-Amino-6--5-phosphoribosylaminouracil in the cytosol. 5-amino-6-(5-phosphoribitylamino)uracil:NADP+ 1'-oxidoreductase (EC 1.1.1.193), encoded by peg.1614.
- D-Ribulose5-phosphate → Formate + H+ + 3-4-dihydroxy-2-butanone4-phosphate in the cytosol. 3,4-Dihydroxy-2-butanone 4-phosphate synthase (EC 4.1.99.12), encoded by peg.1612.
- 4--1-D-Ribitylamino-5-aminouracil + 3-4-dihydroxy-2-butanone4-phosphate ⇌ 2 H2O + Phosphate + H+ + 6-7-Dimethyl-8--1-D-ribityllumazine in the cytosol. 6,7-Dimethyl-8-(1-D-ribityl)lumazine:6,7-dimethyl-8-(1-D-ribityl) (EC 2.5.1.78), encoded by peg.1611.
- 2 6-7-Dimethyl-8--1-D-ribityllumazine ⇌ Riboflavin + 4--1-D-Ribitylamino-5-aminouracil in the cytosol. 6,7-Dimethyl-8-(1-D-ribityl)lumazine:6,7-dimethyl-8-(1-D-ribityl) (EC 2.5.1.9), encoded by peg.1613.
- ATP + Riboflavin ⇌ ADP + FMN in the cytosol. ATP:riboflavin 5'-phosphotransferase (EC 2.7.1.26), encoded by peg.1147.
- ATP + FMN ⇌ PPi + FAD in the cytosol. ATP:FMN adenylyltransferase (EC 2.7.7.2), encoded by peg.1147.

Genes: peg.1613, peg.1612, peg.1611, peg.1614, peg.1147